KBase model GCF_000785105.2: Pentose and glucuronate interconversions
Organism: Lentilactobacillus curieae
12 reactions and 13 genes.
The model file names no subsystems; reactions are grouped by the subsystem or pathway that their identifiers have in BiGG, VMH, KEGG or MetaCyc, so a group may be only a fragment of its pathway.

1. ATP:D-ribulose 5-phosphotransferase, EC 2.7.1.16, 2.7.1.47
   ATP + D-Ribulose ⇌ ADP + H+ + D-Ribulose5-phosphate  (cytosol)
   Genes: PL11_RS02765

2. D-xylose aldose-ketose-isomerase, EC 5.3.1.5
   Xylose ⇌ D-Lyxulose  (cytosol)
   Genes: PL11_RS03210

3. ATP:D-xylulose 5-phosphotransferase, EC 2.7.1.17
   ATP + D-Lyxulose ⇌ ADP + H+ + D-Xylulose5-phosphate  (cytosol)
   Genes: PL11_RS03205

4. L-ribulose-5-phosphate 4-epimerase, EC 5.1.3.4
   L-ribulose-5-phosphate ⇌ D-Xylulose5-phosphate  (cytosol)
   Genes: PL11_RS02760

5. UTP:alpha-D-glucose-1-phosphate uridylyltransferase, EC 2.7.7.9
   UTP + Glucose-1-phosphate ⇌ PPi + UDP-glucose  (cytosol)
   Genes: PL11_RS07955

6. D-Galacturonate aldose-ketose-isomerase, EC 5.3.1.12
   D-Galacturonate ⇌ D-Tagaturonate  (cytosol)
   Genes: PL11_RS02680

7. D-Mannonate:NAD+ 5-oxidoreductase, EC 1.1.1.57
   NAD + D-Mannonate ⇌ NADH + H+ + D-Fructuronate  (cytosol)
   Genes: PL11_RS02685

8. D-glucuronate aldose-ketose-isomerase, EC 5.3.1.12
   Glucuronate ⇌ D-Fructuronate  (cytosol)
   Genes: PL11_RS02680

9. L-Arabitol:NADP+ 1-oxidoreductase, EC 1.1.1.21
   NADP + L-Lyxitol ⇌ NADPH + H+ + L-Arabinose  (cytosol)
   Genes: PL11_RS04745 and PL11_RS04960 and PL11_RS03910 and PL11_RS02150

10. L-Arabinose aldose-ketose-isomerase, EC 5.3.1.4
   L-Arabinose ⇌ L-Ribulose  (cytosol)
   Genes: PL11_RS04950

11. ATP:L-ribulose 5-phosphotransferase, EC 2.7.1.16
   ATP + L-Ribulose ⇌ ADP + H+ + L-ribulose-5-phosphate  (cytosol)
   Genes: PL11_RS02765

12. D-mannonate hydro-lyase, EC 4.2.1.8
   D-Mannonate → H2O + 2-keto-3-deoxygluconate  (cytosol)
   Genes: PL11_RS02750